A KEGG organism pathway
Organism: Vibrio cholerae O1 2010EL-1786 (Prokaryotes > Bacteria > other Gammaproteobacteria > Vibrio)
Projected from a reference pathway through KEGG orthologs, so not all of it need apply to this organism.
Only part of this genome's gene assignments is listed here.

Genes
- chb-1 (Vch1786_I0021): beta-N-acetylhexosaminidase [K12373; EC 3.2.1.52]
- chb-2 (Vch1786_I1710): beta-N-acetylhexosaminidase [K12373; EC 3.2.1.52]

The pathway described above: Lysosome - Vibrio cholerae O1 2010EL-1786
KEGG pathway vce04142
Class: Cellular Processes > Transport and catabolism

Lysosomes are membrane-delimited organelles in animal cells serving as the cell's main digestive compartment to which all sorts of macromolecules are delivered for degradation. They contain more than 40 hydrolases in an acidic environment (pH of about 5). After synthesis in the ER, lysosomal enzymes are decorated with mannose-6-phosphate residues, which are recognized by mannose-6-phosphate receptors in the trans-Golgi network. They are packaged into clathrin-coated vesicles and are transported to late endosomes. Substances for digestion are acquired by the lysosomes via a series of processes including endocytosis, phagocytosis, and autophagy.
